A KEGG organism pathway
Organism: Meiothermus ruber DSM 1279 (Prokaryotes > Bacteria > Deinococcota > Meiothermus) (part 2 of 2)
The steps and any description are KEGG's general ones. This genome's genes are matched to them by orthology.

## Further reactions
- 3-Oxopropanoate <=> Acetyl-CoA. 3-Oxopropanoate + CoA + NADP+ <=> Acetyl-CoA + CO2 + NADPH + H+ (R00706, EC 1.2.1.18). Catalysed by malonate-semialdehyde dehydrogenase (acetylating) / methylmalonate-semialdehyde dehydrogenase: K649_03345.
- D-Fructose 6-phosphate <=> D-Fructose 1,6-bisphosphate. ATP + D-Fructose 6-phosphate <=> ADP + D-Fructose 1,6-bisphosphate (R00756, EC 2.7.1.11). Catalysed by 6-phosphofructokinase 1: K649_02725, K649_06035.
- 2-Oxo-2,3-dihydrofuran-5-acetate <=> 3-Oxoadipate. 2-Oxo-2,3-dihydrofuran-5-acetate + H2O <=> 3-Oxoadipate (R02991, EC 3.1.1.24). Catalysed by 3-oxoadipate enol-lactonase: K649_09090, K649_14195.
- Thiosulfate <=> Tetrathionate. 2 Thiosulfate + Decylubiquinone <=> Tetrathionate + Decylubiquinol (R07177, EC 1.8.5.2). Catalysed by thiosulfate dehydrogenase (quinone) large subunit: K649_03145.
- Thiosulfate <=> Sulfate. Thiosulfate + 5 H2O + 8 Ferricytochrome c <=> 2 Sulfate + 8 Ferrocytochrome c + 10 H+ (R10151). Catalysed by L-cysteine S-thiosulfotransferase: K649_08210, K649_08230; L-cysteine S-thiosulfotransferase: K649_08215, K649_08225; S-sulfosulfanyl-L-cysteine sulfohydrolase: K649_08220; sulfane dehydrogenase subunit SoxC: K649_08190; sulfur-oxidizing protein SoxY: K649_08240; sulfur-oxidizing protein SoxZ: K649_08235; S-disulfanyl-L-cysteine oxidoreductase SoxD: K649_08185.
- Acetaldehyde <=> Acetate. Acetaldehyde + NAD+ + H2O <=> Acetate + NADH + H+ (R00710, EC 1.2.1.3). Catalysed by aldehyde dehydrogenase (NAD+): K649_11370.
- Glycolate <=> Glyoxylate. Glycolate + Oxygen <=> Glyoxylate + Hydrogen peroxide (R00475, EC 1.1.3.15). Catalysed by glycolate dehydrogenase FAD-linked subunit: K649_08760, K649_11840; glycolate dehydrogenase FAD-binding subunit: K649_03260, K649_08755; glycolate dehydrogenase iron-sulfur subunit: K649_08750.
- Glycolate <=> Glyoxylate. Glycolate + Acceptor <=> Glyoxylate + Reduced acceptor (R00476, EC 1.1.99.14). Catalysed by glycolate dehydrogenase FAD-linked subunit: K649_08760, K649_11840; glycolate dehydrogenase FAD-binding subunit: K649_03260, K649_08755; glycolate dehydrogenase iron-sulfur subunit: K649_08750.
- (S)-Malate <=> Glyoxylate. (S)-Malate + CoA <=> Acetyl-CoA + H2O + Glyoxylate (R00472, EC 2.3.3.9). Catalysed by malate synthase: K649_09905.
- Pyruvate <=> Phosphoenolpyruvate. ATP + Pyruvate <=> ADP + Phosphoenolpyruvate (R00200, EC 2.7.1.40). Catalysed by pyruvate kinase: K649_07210.
- Pyruvate <=> Acetyl-CoA. Pyruvate + CoA + NAD+ <=> Acetyl-CoA + CO2 + NADH + H+ (R00209, EC 1.2.1.104). Catalysed by pyruvate dehydrogenase E1 component subunit alpha: K649_14975; pyruvate dehydrogenase E1 component subunit beta: K649_14980; pyruvate dehydrogenase E1 component: aceE (K649_02005); dihydrolipoyl dehydrogenase: K649_10915, K649_14900; pyruvate dehydrogenase E2 component (dihydrolipoyllysine-residue acetyltransferase): K649_02010.
- Succinate semialdehyde <=> Succinate. Succinate semialdehyde + NAD+ + H2O <=> Succinate + NADH + H+ (R00713, EC 1.2.1.16). Catalysed by succinate-semialdehyde dehydrogenase / glutarate-semialdehyde dehydrogenase: K649_00335, gabD2.
- Succinate semialdehyde <=> Succinate. Succinate semialdehyde + NADP+ + H2O <=> Succinate + NADPH + H+ (R00714, EC 1.2.1.16, 1.2.1.79). Catalysed by succinate-semialdehyde dehydrogenase / glutarate-semialdehyde dehydrogenase: K649_00335, gabD2.
- (S)-3-Hydroxybutanoyl-CoA <=> Acetoacetyl-CoA. (S)-3-Hydroxybutanoyl-CoA + NADP+ <=> Acetoacetyl-CoA + NADPH + H+ (R01976, EC 1.1.1.157). Catalysed by 3-hydroxybutyryl-CoA dehydrogenase: K649_01740, K649_06300.
- Oxaloacetate <=> Phosphoenolpyruvate. GTP + Oxaloacetate <=> GDP + Phosphoenolpyruvate + CO2 (R00431, EC 4.1.1.32). Catalysed by phosphoenolpyruvate carboxykinase (GTP): K649_08530.
- Oxaloacetate <=> Phosphoenolpyruvate. ITP + Oxaloacetate <=> IDP + Phosphoenolpyruvate + CO2 (R00726, EC 4.1.1.32). Catalysed by phosphoenolpyruvate carboxykinase (GTP): K649_08530.
- L-Glutamate <=> L-Glutamine. 2 L-Glutamate + NADP+ <=> L-Glutamine + 2-Oxoglutarate + NADPH + H+ (R00114, EC 1.4.1.13). Catalysed by glutamate synthase (NADPH) large chain: K649_13545.
- L-Glutamate <=> 2-Oxoglutarate. L-Glutamate + NAD+ + H2O <=> 2-Oxoglutarate + Ammonia + NADH + H+ (R00243, EC 1.4.1.3). Catalysed by glutamate dehydrogenase (NAD(P)+): K649_01570, K649_01575.
- 2-Oxoglutarate <=> Succinyl-CoA. 2-Oxoglutarate + CoA + NAD+ <=> Succinyl-CoA + CO2 + NADH + H+ (R08549, EC 1.2.1.105). Catalysed by 2-oxoglutarate dehydrogenase E1 component: sucA (K649_14890); dihydrolipoyl dehydrogenase: K649_10915, K649_14900; 2-oxoglutarate dehydrogenase E2 component (dihydrolipoamide succinyltransferase): K649_14895.
- 4-Aminobutanoate <=> Succinate semialdehyde. 4-Aminobutanoate + 2-Oxoglutarate <=> Succinate semialdehyde + L-Glutamate (R01648, EC 2.6.1.19). Catalysed by 4-aminobutyrate aminotransferase / (S)-3-amino-2-methylpropionate transaminase / 5-aminovalerate transaminase: K649_07900, K649_07955.
- L-Glutamate <=> L-Glutamyl-tRNA(Glu). tRNA(Glu) + L-Glutamate + ATP <=> L-Glutamyl-tRNA(Glu) + Diphosphate + AMP (R05578, EC 6.1.1.17). Catalysed by glutamyl-tRNA synthetase: gltX (K649_09645).
- L-Glutamyl-tRNA(Glu) <=> (S)-4-Amino-5-oxopentanoate. L-Glutamyl-tRNA(Glu) + NADPH + H+ <=> (S)-4-Amino-5-oxopentanoate + tRNA(Glu) + NADP+ (R04109, EC 1.2.1.70). Catalysed by glutamyl-tRNA reductase: hemA (K649_06645).
- (S)-4-Amino-5-oxopentanoate <=> 5-Aminolevulinate. 5-Aminolevulinate <=> (S)-4-Amino-5-oxopentanoate (R02272, EC 5.4.3.8). Catalysed by glutamate-1-semialdehyde 2,1-aminomutase: K649_00390, K649_06640.
- 5-Aminolevulinate <=> Porphobilinogen. 2 5-Aminolevulinate <=> Porphobilinogen + 2 H2O (R00036, EC 4.2.1.24). Catalysed by porphobilinogen synthase: K649_06660.
- Porphobilinogen <=> Hydroxymethylbilane. 4 Porphobilinogen + H2O <=> Hydroxymethylbilane + 4 Ammonia (R00084, EC 2.5.1.61). Catalysed by hydroxymethylbilane synthase: hemC (K649_03275), K649_06650.
- Hydroxymethylbilane <=> Uroporphyrinogen III. Hydroxymethylbilane <=> Uroporphyrinogen III + H2O (R03165, EC 4.2.1.75). Catalysed by uroporphyrinogen-III synthase: K649_06655.
- Uroporphyrinogen III <=> Precorrin 2. 2 S-Adenosyl-L-methionine + Uroporphyrinogen III <=> 2 S-Adenosyl-L-homocysteine + Precorrin 2 (R03194, EC 2.1.1.107). Catalysed by uroporphyrin-III C-methyltransferase: K649_03905.
- Isocitrate <=> Glyoxylate. Isocitrate <=> Succinate + Glyoxylate (R00479, EC 4.1.3.1). Catalysed by isocitrate/methylisocitrate lyase: K649_03475.
- 3-Phospho-D-glycerate <=> 3-Phosphonooxypyruvate. 3-Phospho-D-glycerate + NAD+ <=> 3-Phosphonooxypyruvate + NADH + H+ (R01513, EC 1.1.1.95). Catalysed by D-3-phosphoglycerate dehydrogenase / 2-oxoglutarate reductase: K649_00470.
- Glycerone phosphate <=> Methylglyoxal. Glycerone phosphate <=> Methylglyoxal + Orthophosphate (R01016, EC 4.2.3.3). Catalysed by methylglyoxal synthase: K649_10110.
- D-Ribose 5-phosphate <=> 5-Phospho-alpha-D-ribose 1-diphosphate. ATP + D-Ribose 5-phosphate <=> AMP + 5-Phospho-alpha-D-ribose 1-diphosphate (R01049, EC 2.7.6.1). Catalysed by ribose-phosphate pyrophosphokinase: K649_04910, K649_11125.
- Delta1-Piperideine-2-carboxylate <=> L-Pipecolate. L-Pipecolate + NAD+ <=> Delta1-Piperideine-2-carboxylate + NADH + H+ (R02201, EC 1.5.1.1). Catalysed by 1-piperideine-2-carboxylate/1-pyrroline-2-carboxylate reductase [NAD(P)H]: K649_01770.
- L-Serine <=> O-Acetyl-L-serine. L-Serine + Acetyl-CoA <=> O-Acetyl-L-serine + CoA (R00586, EC 2.3.1.30). Catalysed by serine O-acetyltransferase: K649_03015.
- Hydrogen sulfide + O-Acetyl-L-serine <=> Acetate + L-Cysteine. O-Acetyl-L-serine + Hydrogen sulfide <=> L-Cysteine + Acetate (R00897, EC 2.5.1.47). Catalysed by cysteine synthase: K649_14285.
- L-Serine <=> 5,10-Methylenetetrahydromethanopterin. L-Serine + 5,6,7,8-Tetrahydromethanopterin <=> 5,10-Methylenetetrahydromethanopterin + Glycine + H2O (R09099, EC 2.1.2.1). Catalysed by glycine hydroxymethyltransferase: glyA.
- 2-Phospho-D-glycerate <=> 3-Phospho-D-glycerate (R01518, EC 5.4.2.11, 5.4.2.12). Catalysed by 2,3-bisphosphoglycerate-dependent phosphoglycerate mutase: K649_07995; 2,3-bisphosphoglycerate-independent phosphoglycerate mutase: K649_05180; 2,3-bisphosphoglycerate-dependent phosphoglycerate mutase: K649_00785, K649_06855; 2,3-bisphosphoglycerate-independent phosphoglycerate mutase: K649_01955.
- alpha-D-Glucose 6-phosphate <=> beta-D-Fructose 6-phosphate (R02740, EC 5.3.1.9). Catalysed by glucose-6-phosphate isomerase: K649_08520.
- 4-Hydroxybenzoate <=> Phenol. 4-Hydroxybenzoate <=> Phenol + CO2 (R01238, EC 4.1.1.61). Catalysed by flavin prenyltransferase: K649_01880.
- 3,4-Dihydroxybenzoate <=> 3-Carboxy-cis,cis-muconate. 3,4-Dihydroxybenzoate + Oxygen <=> 3-Carboxy-cis,cis-muconate (R01631, EC 1.13.11.3). Catalysed by protocatechuate 3,4-dioxygenase, alpha subunit: K649_09075; protocatechuate 3,4-dioxygenase, beta subunit: K649_09080.
- 4-Hydroxybenzoate <=> 3,4-Dihydroxybenzoate. 4-Hydroxybenzoate + Oxygen + NADPH + H+ <=> 3,4-Dihydroxybenzoate + NADP+ + H2O (R01298, EC 1.14.13.2). Catalysed by p-hydroxybenzoate 3-monooxygenase: K649_09135.
- 2,3-Dihydroxytoluene <=> 2-Hydroxy-6-keto-2,4-heptadienoate. 2,3-Dihydroxytoluene + Oxygen <=> 2-Hydroxy-6-keto-2,4-heptadienoate (R04089, EC 1.13.11.2). Catalysed by catechol 2,3-dioxygenase: K649_09805; catechol 2,3-dioxygenase: K649_05060.
- 2-Dehydro-3-deoxy-D-gluconate <=> (4S)-4,6-Dihydroxy-2,5-dioxohexanoate. 2-Dehydro-3-deoxy-D-gluconate + NAD+ <=> (4S)-4,6-Dihydroxy-2,5-dioxohexanoate + NADH + H+ (R01542, EC 1.1.1.127). Catalysed by 2-dehydro-3-deoxy-D-gluconate 5-dehydrogenase: K649_01000.
- L-Aspartate 4-semialdehyde <=> (2S,4S)-4-Hydroxy-2,3,4,5-tetrahydrodipicolinate. L-Aspartate 4-semialdehyde + Pyruvate <=> (2S,4S)-4-Hydroxy-2,3,4,5-tetrahydrodipicolinate + H2O (R10147, EC 4.3.3.7). Catalysed by 4-hydroxy-tetrahydrodipicolinate synthase: K649_06330.
- 3-Hydroxypimeloyl-CoA <=> 3-Oxopimeloyl-CoA. 3-Hydroxypimeloyl-CoA + NAD+ <=> 3-Oxopimeloyl-CoA + NADH + H+ (R05305, EC 1.1.1.35). Catalysed by 3-hydroxyacyl-CoA dehydrogenase: K649_15235.
- 3-Oxopimeloyl-CoA <=> Glutaryl-CoA. 3-Oxopimeloyl-CoA + CoA <=> Glutaryl-CoA + Acetyl-CoA (R05586, EC 2.3.1.16). Catalysed by acetyl-CoA acyltransferase: K649_11205.
- Xanthine <=> Urate. Xanthine + NAD+ + H2O <=> Urate + NADH + H+ (R02103, EC 1.17.1.4). Catalysed by xanthine dehydrogenase small subunit: K649_15305; xanthine dehydrogenase large subunit: K649_15300.
- 5-Hydroxyisourate <=> 5-Hydroxy-2-oxo-4-ureido-2,5-dihydro-1H-imidazole-5-carboxylate. 5-Hydroxyisourate + H2O <=> 5-Hydroxy-2-oxo-4-ureido-2,5-dihydro-1H-imidazole-5-carboxylate (R06601, EC 3.5.2.17). Catalysed by 5-hydroxyisourate hydrolase: K649_06610.
- (S)-Allantoin <=> Allantoate. (S)-Allantoin + H2O <=> Allantoate (R02425, EC 3.5.2.5). Catalysed by allantoinase: K649_06600.
- Ammonia <=> L-Glutamine. ATP + L-Glutamate + Ammonia <=> ADP + Orthophosphate + L-Glutamine (R00253, EC 6.3.1.2). Catalysed by glutamine synthetase: K649_03500, K649_08315, K649_09295.
- (S)-Ureidoglycolate <=> Ammonia + CO2. (S)-Ureidoglycolate + H2O <=> Glyoxylate + 2 Ammonia + CO2 (R00469, EC 3.5.1.116). Catalysed by ureidoglycolate amidohydrolase: K649_06590.
- Allantoate <=> (S)-Ureidoglycine. Allantoate + H2O <=> (S)-Ureidoglycine + Ammonia + CO2 (R02423, EC 3.5.3.9). Catalysed by allantoate deiminase: K649_06605.
- (S)-Ureidoglycine <=> (S)-Ureidoglycolate. (S)-Ureidoglycine + H2O <=> (S)-Ureidoglycolate + Ammonia (R05554, EC 3.5.3.26). Catalysed by (S)-ureidoglycine aminohydrolase: K649_06595.
- Acrylic acid <=> Acrylamide. Acrylic acid + Ammonia <=> Acrylamide + H2O (R05551, EC 3.5.1.4). Catalysed by amidase: K649_07875, K649_11990.
- 3'-Phosphoadenylyl sulfate <=> Adenylyl sulfate. 3'-Phosphoadenylyl sulfate + H2O <=> Adenylyl sulfate + Orthophosphate (R00508, EC 3.1.3.7). Catalysed by bifunctional oligoribonuclease and PAP phosphatase NrnA: K649_02025.
- Sulfite <=> Sulfate. Sulfite + Oxygen + H2O <=> Sulfate + Hydrogen peroxide (R00533, EC 1.8.3.1). Catalysed by sulfite oxidase: K649_01785.
- O-Succinyl-L-homoserine + Hydrogen sulfide <=> L-Homocysteine + Succinate (R01288, EC 2.5.1.48). Catalysed by cystathionine gamma-synthase: K649_06865.
- Hydrogen sulfide <=> Polysulfide. n Hydrogen sulfide + n Quinone <=> Polysulfide + n Hydroquinone (R10152, EC 1.8.5.4). Catalysed by sulfide:quinone oxidoreductase: K649_08285, K649_14710.
- Anthranilate <=> Anthraniloyl-CoA. ATP + Anthranilate + CoA <=> AMP + Diphosphate + Anthraniloyl-CoA (R00982, EC 6.2.1.32). Catalysed by 2-aminobenzoate-CoA ligase: K649_11955.
- Anthraniloyl-CoA <=> 2-Amino-5-oxocyclohex-1-enecarbonyl-CoA. Anthraniloyl-CoA + Oxygen + 2 NADH + 2 H+ <=> 2-Amino-5-oxocyclohex-1-enecarbonyl-CoA + H2O + 2 NAD+ (R03998, EC 1.14.13.40). Catalysed by anthraniloyl-CoA monooxygenase: K649_11980.
- Anthraniloyl-CoA <=> 2-Amino-5-oxocyclohex-1-enecarbonyl-CoA. Anthraniloyl-CoA + Oxygen + 2 NADPH + 2 H+ <=> 2-Amino-5-oxocyclohex-1-enecarbonyl-CoA + H2O + 2 NADP+ (R03999, EC 1.14.13.40). Catalysed by anthraniloyl-CoA monooxygenase: K649_11980.
- Thiosulfate <=> Sulfite. Thiosulfate + Cyanide ion <=> Sulfite + Thiocyanate (R01931, EC 2.8.1.1). Catalysed by thiosulfate/3-mercaptopyruvate sulfurtransferase: K649_00490, K649_04240, K649_07485; thiosulfate sulfurtransferase: K649_07120.
- Parapyruvate <=> Pyruvate. Parapyruvate <=> 2 Pyruvate (R00008, EC 4.1.3.17). Catalysed by 4-hydroxy-4-methyl-2-oxoglutarate aldolase: K649_09160.
- 4-Carboxy-4-hydroxy-2-oxoadipate <=> Pyruvate + Oxaloacetate. 4-Carboxy-4-hydroxy-2-oxoadipate <=> Oxaloacetate + Pyruvate (R00350, EC 4.1.3.17). Catalysed by 4-hydroxy-4-methyl-2-oxoglutarate aldolase: K649_09160.
- D-Fructose 1-phosphate <=> Glycerone phosphate. D-Fructose 1-phosphate <=> Glycerone phosphate + D-Glyceraldehyde (R02568, EC 4.1.2.13). Catalysed by fructose-bisphosphate aldolase, class II: K649_06040, K649_08160; fructose-bisphosphate aldolase, class I: K649_06045.
- alpha-D-Glucose <=> beta-D-Glucose (R01602, EC 5.1.3.3). Catalysed by aldose 1-epimerase: K649_14635.
- beta-D-Glucose <=> beta-D-Glucose 6-phosphate. ATP + beta-D-Glucose <=> ADP + beta-D-Glucose 6-phosphate (R01600, EC 2.7.1.2). Catalysed by glucokinase: K649_02090.
- alpha-D-Glucose <=> alpha-D-Glucose 6-phosphate. ATP + alpha-D-Glucose <=> ADP + alpha-D-Glucose 6-phosphate (R01786, EC 2.7.1.2). Catalysed by glucokinase: K649_02090.
- D-Glucose 1-phosphate <=> alpha-D-Glucose 6-phosphate (R00959, EC 5.4.2.2). Catalysed by phosphoglucomutase: K649_12280.
- myo-Inositol <=> 2,4,6/3,5-Pentahydroxycyclohexanone. myo-Inositol + NAD+ <=> 2,4,6/3,5-Pentahydroxycyclohexanone + NADH + H+ (R01183, EC 1.1.1.18). Catalysed by myo-inositol 2-dehydrogenase / D-chiro-inositol 1-dehydrogenase: K649_14065.
- 2,4,6/3,5-Pentahydroxycyclohexanone <=> 3D-3,5/4-Trihydroxycyclohexane-1,2-dione. 2,4,6/3,5-Pentahydroxycyclohexanone <=> 3D-3,5/4-Trihydroxycyclohexane-1,2-dione + H2O (R02782, EC 4.2.1.44). Catalysed by inosose dehydratase: K649_14080.
- 3D-3,5/4-Trihydroxycyclohexane-1,2-dione <=> 5-Deoxy-D-glucuronate. 3D-3,5/4-Trihydroxycyclohexane-1,2-dione + H2O <=> 5-Deoxy-D-glucuronate (R08603, EC 3.7.1.22). Catalysed by 3D-(3,5/4)-trihydroxycyclohexane-1,2-dione acylhydrolase (decyclizing): K649_14085.
- 5-Deoxy-D-glucuronate <=> 2-Deoxy-5-keto-D-gluconic acid (R08503, EC 5.3.1.30). Catalysed by 5-deoxy-glucuronate isomerase: K649_01005, K649_14060.
- 2-Deoxy-5-keto-D-gluconic acid <=> 2-Deoxy-5-keto-D-gluconic acid 6-phosphate. 2-Deoxy-5-keto-D-gluconic acid + ATP <=> 2-Deoxy-5-keto-D-gluconic acid 6-phosphate + ADP (R05661, EC 2.7.1.92). Catalysed by 5-dehydro-2-deoxygluconokinase: K649_14075.
- Benzoyl phosphate <=> Benzoate. Benzoyl phosphate + H2O <=> Benzoate + Orthophosphate (R01421, EC 3.6.1.7). Catalysed by acylphosphatase: K649_14130.
- Pyridoxamine <=> Pyridoxal. Pyridoxamine + H2O + Oxygen <=> Pyridoxal + Ammonia + Hydrogen peroxide (R01710, EC 1.4.3.5). Catalysed by pyridoxamine 5'-phosphate oxidase: K649_08085.
- Pyridoxine <=> Pyridoxal. Pyridoxine + Oxygen <=> Pyridoxal + Hydrogen peroxide (R01711, EC 1.4.3.5). Catalysed by pyridoxamine 5'-phosphate oxidase: K649_08085.
- L-Homoserine <=> O-Phospho-L-homoserine. ATP + L-Homoserine <=> ADP + O-Phospho-L-homoserine (R01771, EC 2.7.1.39). Catalysed by homoserine kinase: K649_12290.
- O-Phospho-L-homoserine <=> L-Threonine. O-Phospho-L-homoserine + H2O <=> L-Threonine + Orthophosphate (R01466, EC 4.2.3.1). Catalysed by threonine synthase: K649_10525.
- L-Threonine <=> Glycine. L-Threonine <=> Glycine + Acetaldehyde (R00751, EC 4.1.2.48). Catalysed by threonine aldolase: K649_07275.
- L-Homoserine <=> L-Aspartate 4-semialdehyde. L-Homoserine + NAD+ <=> L-Aspartate 4-semialdehyde + NADH + H+ (R01773, EC 1.1.1.3). Catalysed by homoserine dehydrogenase: K649_10530.
- L-Homoserine <=> L-Aspartate 4-semialdehyde. L-Homoserine + NADP+ <=> L-Aspartate 4-semialdehyde + NADPH + H+ (R01775, EC 1.1.1.3). Catalysed by homoserine dehydrogenase: K649_10530.
- L-Homoserine <=> O-Succinyl-L-homoserine. Succinyl-CoA + L-Homoserine <=> CoA + O-Succinyl-L-homoserine (R01777, EC 2.3.1.46). Catalysed by homoserine O-acetyltransferase/O-succinyltransferase: K649_14015.
- 4-(4-Deoxy-alpha-D-gluc-4-enuronosyl)-D-galacturonate <=> 5-Dehydro-4-deoxy-D-glucuronate. 4-(4-Deoxy-alpha-D-gluc-4-enuronosyl)-D-galacturonate <=> 2 5-Dehydro-4-deoxy-D-glucuronate (R04382, EC 4.2.2.6). Catalysed by oligogalacturonide lyase: K649_00980.
- 4-Hydroxyphenylacetate <=> 3,4-Dihydroxyphenylacetate. 4-Hydroxyphenylacetate + Oxygen + NADH + H+ <=> 3,4-Dihydroxyphenylacetate + NAD+ + H2O (R02698, EC 1.14.14.9). Catalysed by 4-hydroxyphenylacetate 3-monooxygenase: K649_06315; flavin reductase (NADH): K649_06310.
- N-Succinyl-LL-2,6-diaminoheptanedioate <=> LL-2,6-Diaminoheptanedioate. N-Succinyl-LL-2,6-diaminoheptanedioate + H2O <=> Succinate + LL-2,6-Diaminoheptanedioate (R02734, EC 3.5.1.18). Catalysed by succinyl-diaminopimelate desuccinylase: K649_08545.
- meso-2,6-Diaminoheptanedioate <=> L-Lysine. meso-2,6-Diaminoheptanedioate <=> L-Lysine + CO2 (R00451, EC 4.1.1.20). Catalysed by diaminopimelate decarboxylase: K649_03630.
- L-Fuculose 1-phosphate <=> (S)-Lactaldehyde + Glycerone phosphate. L-Fuculose 1-phosphate <=> Glycerone phosphate + (S)-Lactaldehyde (R02262, EC 4.1.2.17). Catalysed by L-fuculose-phosphate aldolase: K649_14915.
- 2-Carboxy-2,5-dihydro-5-oxofuran-2-acetate <=> 3-Carboxy-cis,cis-muconate (R03307, EC 5.5.1.2). Catalysed by 3-carboxy-cis,cis-muconate cycloisomerase: K649_09070.
- 2-Carboxy-2,5-dihydro-5-oxofuran-2-acetate <=> 2-Oxo-2,3-dihydrofuran-5-acetate. 2-Carboxy-2,5-dihydro-5-oxofuran-2-acetate <=> 2-Oxo-2,3-dihydrofuran-5-acetate + CO2 (R03470, EC 4.1.1.44). Catalysed by 4-carboxymuconolactone decarboxylase: K649_09085, K649_11075.
- D-Allose <=> D-Allose 6-phosphate. ATP + D-Allose <=> ADP + D-Allose 6-phosphate (R03576, EC 2.7.1.55). Catalysed by allose kinase: K649_06010.
- 3-Hydroxy-3-(4-methylpent-3-en-1-yl)glutaryl-CoA <=> 7-Methyl-3-oxo-6-octenoyl-CoA. 3-Hydroxy-3-(4-methylpent-3-en-1-yl)glutaryl-CoA <=> 7-Methyl-3-oxo-6-octenoyl-CoA + Acetate (R08090, EC 4.1.3.4). Catalysed by hydroxymethylglutaryl-CoA lyase: K649_11220.
- 7-Methyl-3-oxo-6-octenoyl-CoA <=> 5-Methylhex-4-enoyl-CoA + Acetyl-CoA. 7-Methyl-3-oxo-6-octenoyl-CoA + CoA <=> 5-Methylhex-4-enoyl-CoA + Acetyl-CoA (R08091, EC 2.3.1.16). Catalysed by acetyl-CoA acyltransferase: K649_11205.
- (2E)-5-Methylhexa-2,4-dienoyl-CoA <=> 3-Hydroxy-5-methylhex-4-enoyl-CoA. (2E)-5-Methylhexa-2,4-dienoyl-CoA + H2O <=> 3-Hydroxy-5-methylhex-4-enoyl-CoA (R08093, EC 4.2.1.17). Catalysed by enoyl-CoA hydratase: K649_13580.
- 5-Methyl-3-oxo-4-hexenoyl-CoA <=> 3-Methylcrotonyl-CoA. 5-Methyl-3-oxo-4-hexenoyl-CoA + CoA <=> 3-Methylcrotonyl-CoA + Acetyl-CoA (R08095, EC 2.3.1.16). Catalysed by acetyl-CoA acyltransferase: K649_11205.
- N-Succinyl-LL-2,6-diaminoheptanedioate <=> N-Succinyl-2-L-amino-6-oxoheptanedioate. N-Succinyl-LL-2,6-diaminoheptanedioate + 2-Oxoglutarate <=> N-Succinyl-2-L-amino-6-oxoheptanedioate + L-Glutamate (R04475, EC 2.6.1.17). Catalysed by N-succinyldiaminopimelate aminotransferase: K649_14970.
- 3-Sulfocatechol <=> 2-Hydroxymuconate. 3-Sulfocatechol + Oxygen + H2O <=> 2-Hydroxymuconate + Sulfite (R07795, EC 1.13.11.2). Catalysed by catechol 2,3-dioxygenase: K649_09805; catechol 2,3-dioxygenase: K649_05060.
- Chloroacetaldehyde <=> Chloroacetic acid. Chloroacetaldehyde + NAD+ + H2O <=> Chloroacetic acid + NADH + H+ (R05286, EC 1.2.1.3). Catalysed by aldehyde dehydrogenase (NAD+): K649_11370.
- trans-3-Chloroallyl aldehyde <=> trans-3-Chloroacrylic acid. trans-3-Chloroallyl aldehyde + H2O <=> trans-3-Chloroacrylic acid + 2 H+ (R05237, EC 1.2.1.3). Catalysed by aldehyde dehydrogenase (NAD+): K649_11370.
- cis-3-Chloroallyl aldehyde <=> cis-3-Chloroacrylic acid. cis-3-Chloroallyl aldehyde + H2O <=> cis-3-Chloroacrylic acid + 2 H+ (R05238, EC 1.2.1.3). Catalysed by aldehyde dehydrogenase (NAD+): K649_11370.
- 3-Vinylcatechol <=> 2-Hydroxy-6-oxoocta-2,4,7-trienoate. 3-Vinylcatechol + Oxygen <=> 2-Hydroxy-6-oxoocta-2,4,7-trienoate (R05404, EC 1.13.11.2). Catalysed by catechol 2,3-dioxygenase: K649_09805; catechol 2,3-dioxygenase: K649_05060.
- Benzoylacetyl-CoA <=> Benzoyl-CoA. Benzoylacetyl-CoA + CoA <=> Benzoyl-CoA + Acetyl-CoA (R05506, EC 2.3.1.16). Catalysed by acetyl-CoA acyltransferase: K649_11205.
- Phenylpropanoate <=> cis-3-(Carboxy-ethyl)-3,5-cyclo-hexadiene-1,2-diol. Phenylpropanoate + Oxygen + NADH + H+ <=> cis-3-(Carboxy-ethyl)-3,5-cyclo-hexadiene-1,2-diol + NAD+ (R06782, EC 1.14.12.19). Catalysed by 3-phenylpropionate/trans-cinnamate dioxygenase ferredoxin component: K649_03535.
- 4-Chlorocatechol <=> 5-Chloro-2-hydroxymuconic semialdehyde. 4-Chlorocatechol + Oxygen <=> 5-Chloro-2-hydroxymuconic semialdehyde (R05406, EC 1.13.11.2). Catalysed by catechol 2,3-dioxygenase: K649_09805; catechol 2,3-dioxygenase: K649_05060.
- 2-Phenylacetamide <=> Phenylacetic acid. 2-Phenylacetamide + H2O <=> Phenylacetic acid + Ammonia (R02540, EC 3.5.1.4). Catalysed by amidase: K649_07875, K649_11990.
- Benzamide <=> Benzoate. Benzamide + H2O <=> Benzoate + Ammonia (R05590, EC 3.5.1.4). Catalysed by amidase: K649_07875, K649_11990.
- 1D-chiro-Inositol <=> 1-Keto-D-chiro-inositol. 1D-chiro-Inositol + NAD+ <=> 1-Keto-D-chiro-inositol + NADH + H+ (R09951, EC 1.1.1.369). Catalysed by myo-inositol 2-dehydrogenase / D-chiro-inositol 1-dehydrogenase: K649_14065.
- 3,24-Dioxocholest-4-en-26-oyl-CoA <=> 3-Oxochol-4-en-24-oyl-CoA. 3,24-Dioxocholest-4-en-26-oyl-CoA + CoA <=> 3-Oxochol-4-en-24-oyl-CoA + Propanoyl-CoA (R13467, EC 2.3.1.16). Catalysed by acetyl-CoA acyltransferase: K649_11205.
- 3,22-Dioxochol-4-en-24-oyl-CoA <=> 3-Oxopregnene-20-carboxyl-CoA. 3,22-Dioxochol-4-en-24-oyl-CoA + CoA <=> 3-Oxopregnene-20-carboxyl-CoA + Acetyl-CoA (R13471, EC 2.3.1.16). Catalysed by acetyl-CoA acyltransferase: K649_11205.
- 3-[(3aS,4S,5R,7aS)-5-Hydroxy-7a-methyl-1-oxooctahydro-1H-inden-4-yl]-3-oxopropanoyl-CoA <=> (3aS,4S,5R,7aS)-5-Hydroxy-7a-methyl-1-oxooctahydro-1H-indene-4-carboxyl-CoA + Acetyl-CoA. 3-[(3aS,4S,5R,7aS)-5-Hydroxy-7a-methyl-1-oxooctahydro-1H-inden-4-yl]-3-oxopropanoyl-CoA + CoA <=> (3aS,4S,5R,7aS)-5-Hydroxy-7a-methyl-1-oxooctahydro-1H-indene-4-carboxyl-CoA + Acetyl-CoA (R13479, EC 2.3.1.16). Catalysed by acetyl-CoA acyltransferase: K649_11205.
- 9-Carboxy-6-methyl-3,7-dioxononanoyl-CoA <=> 7-Carboxy-4-methyl-5-oxoheptanoyl-CoA. 9-Carboxy-6-methyl-3,7-dioxononanoyl-CoA + CoA <=> 7-Carboxy-4-methyl-5-oxoheptanoyl-CoA + Acetyl-CoA (R13483, EC 2.3.1.16). Catalysed by acetyl-CoA acyltransferase: K649_11205.

## Other genes on the map
- K649_00985: cupin [K26933; EC 4.2.99.25]

Name of this pathway: Microbial metabolism in diverse environments - Meiothermus ruber DSM 1279
KEGG pathway mre01120

## Modules complete in this genome
- Pentose phosphate pathway, non-oxidative phase, fructose-6P => ribose-5P (M00007)
- Assimilatory sulfate reduction, sulfate => H2S (M00176)
- Sulfur oxidation, SOX system, thiosulfate => sulfate (M00595)
- CAM (Crassulacean acid metabolism), dark (M00168)

## Related pathways
- Glycolysis / Gluconeogenesis; Citrate cycle (TCA cycle); Pentose phosphate pathway; Fructose and mannose metabolism; Purine metabolism; Glycine, serine and threonine metabolism; Lysine biosynthesis; Lysine degradation; Tyrosine metabolism; Phenylalanine metabolism; Benzoate degradation; Inositol phosphate metabolism; Pyruvate metabolism; Xylene degradation; Chloroalkane and chloroalkene degradation; Aminobenzoate degradation; Glyoxylate and dicarboxylate metabolism; Styrene degradation; Methane metabolism; Carbon fixation by Calvin cycle; Other carbon fixation pathways; Vitamin B6 metabolism; Nicotinate and nicotinamide metabolism; Pinene, camphor and geraniol degradation; Nitrogen metabolism; Sulfur metabolism
